Phenylalanine, tyrosine and tryptophan biosynthesis in an organism or community that the file does not name
Subsystem of PSTv5 (gregmedlock/psy_recon), a genome-scale metabolic model of an organism or community that the file does not name. It holds 6 reactions and 7 genes.
The model file names no subsystems; reactions are grouped by the subsystem or pathway that their identifiers have in BiGG, VMH, KEGG or MetaCyc, so a group may be only a fragment of its pathway.

reaction | equation | compartment | EC | gene rule | PMID
rxn01739_c: ATP:shikimate 3-phosphotransferase | Shikimate + ATP ⇌ 3-phosphoshikimate + ADP + H+ | cytosol | 2.7.1.71 | PSPTO_5127 | -
rxn01255_c: 5-O-(1-Carboxyvinyl)-3-phosphoshikimate phosphate-lyase (chorismate-forming) | 5-O--1-Carboxyvinyl-3-phosphoshikimate → Phosphate + Chorismate | cytosol | 4.2.3.5 | PSPTO_2043 | -
rxn00726_c: chorismate pyruvate-lyase (amino-accepting; anthranilate-forming) | Chorismate + NH3 → Anthranilate + H2O + Pyruvate + H+ | cytosol | 4.1.3.27 | (PSPTO_0592 and PSPTO_0568) or PSPTO_2287 | -
rxn00791_c: N-(5-Phospho-D-ribosyl)anthranilate:pyrophosphate phosphoribosyl-transferase | Anthranilate + PRPP → N-5-phosphoribosyl-anthranilate + PPi + H+ | cytosol | 2.4.2.18 | PSPTO_0593 | -
rxn00727_c: Chorismate pyruvate-lyase (amino-accepting) | L-Glutamine + Chorismate → Pyruvate + L-Glutamate + H+ + Anthranilate | cytosol | 4.1.3.27 | (PSPTO_0592 and PSPTO_0568) or PSPTO_2287 | -
rxn02507_c: 1-(2-Carboxyphenylamino)-1-deoxy-D-ribulose-5-phosphate carboxy-lyase(cyclizing) | 1-(2-carboxyphenylamino)-1-deoxyribulose 5-phosphate + H+ → Indoleglycerol phosphate + H2O + CO2 | cytosol | 4.1.1.48 | PSPTO_0594 | -